Cardiolipin Biosynthesis CL(16:1(9Z)/14:0/18:1(9Z)/22:5(4Z,7Z,10Z,13Z,16Z)) (SMP0209405)

Organism: Homo sapiens
Category: Metabolic

Description:
Cardiolipin (CL) is an important component of the inner mitochondrial membrane where it constitutes about 20% of the total lipid composition. It is essential for the optimal function of numerous enzymes that are involved in mitochondrial energy metabolism (Wikipedia). Cardiolipin biosynthesis occurs mainly in the mitochondria, but there also exists an alternative synthesis route for CDP-diacylglycerol that takes place in the endoplasmic reticulum. This second route may supplement this pathway. All membrane-localized enzymes are coloured dark green in the image. First, dihydroxyacetone phosphate (or glycerone phosphate) from glycolysis is used by the cytosolic enzyme glycerol-3-phosphate dehydrogenase [NAD(+)] to synthesize sn-glycerol 3-phosphate. Second, the mitochondrial outer membrane enzyme glycerol-3-phosphate acyltransferase esterifies an acyl-group to the sn-1 position of sn-glycerol 3-phosphate to form 1-acyl-sn-glycerol 3-phosphate (lysophosphatidic acid or LPA). Third, the enzyme 1-acyl-sn-glycerol-3-phosphate acyltransferase converts LPA into phosphatidic acid (PA or 1,2-diacyl-sn-glycerol 3-phosphate) by esterifying an acyl-group to the sn-2 position of the glycerol backbone. PA is then transferred to the inner mitochondrial membrane to continue cardiolipin synthesis. Fourth, magnesium-dependent phosphatidate cytidylyltransferase catalyzes the conversion of PA into CDP-diacylglycerol. Fifth, CDP-diacylglycerol--glycerol-3-phosphate 3-phosphatidyltransferase synthesizes phosphatidylglycerophosphate (PGP). Sixth, phosphatidylglycerophosphatase and protein-tyrosine phosphatase dephosphorylates PGP to form phosphatidylglycerol (PG). Last, cardiolipin synthase catalyzes the synthesis of cardiolipin by transferring a phosphatidyl group from a second CDP-diacylglycerol to PG. It requires a divalent metal cation cofactor.

Reactions among these elements:
1. Dihydroxyacetone phosphate + NADH => Glycerol 3-phosphate + NAD; catalyst: Glycerol-3-phosphate dehydrogenase [NAD(+)], cytoplasmic (GPD1)

Proteins:
Glycerol-3-phosphate dehydrogenase [NAD(+)], cytoplasmic (GPD1, P21695); 1-Acyl-sn-glycerol-3-phosphate acyltransferase epsilon (AGPAT5, Q9NUQ2); Phosphatidate cytidylyltransferase 2 (CDS2, O95674); CDP-diacylglycerol--glycerol-3-phosphate 3-phosphatidyltransferase, mitochondrial (PGS1, Q32NB8); Phosphatidylglycerophosphatase and protein-tyrosine phosphatase 1 (PTPMT1, Q8WUK0); Cardiolipin synthase (CRLS1, Q9UJA2); Glycerol-3-phosphate acyltransferase

Genes in the diagram:
GPAM

Metabolites:
CDP-DG(16:1(9Z)/14:0); CDP-DG(18:1(9Z)/22:5(4Z,7Z,10Z,13Z,16Z)); Coenzyme A; Cytidine monophosphate; Cytidine triphosphate; Dihydroxyacetone phosphate; Glycerol 3-phosphate; Hydrogen Ion; LysoPA(16:1(9Z)/0:0); NAD; NADH; PA(16:1(9Z)/14:0); PG(16:0/16:0); PGP(16:1(9Z)/14:0); Phosphate; Pyrophosphate; Tetradecanoyl-CoA ; Water

References:
PMID 16678169, PMID 21173190, PMID 22409430, PMID 18238778, PMID 16460752, PMID 24549054, PMID 7772607, PMID 14702039, PMID 17974005